Pyruvate metabolism in Gardnerella vaginalis
Subsystem of 2702.179 (emmamglass/bacterialvaginosis_interactions), a genome-scale metabolic model of Gardnerella vaginalis. It holds 4 reactions and 4 genes.
The model file names no subsystems; reactions are grouped by the subsystem or pathway that their identifiers have in BiGG, VMH, KEGG or MetaCyc, so a group may be only a fragment of its pathway.
Identifiers like gva:HMPREF0424_0607 are KEGG genes, often of other species, which seem to stand in for this genome's matching genes.

- NTP + Pyruvate ⇌ NDP + Phosphoenolpyruvate + H+ in the cytosol. NTP:pyruvate O2-phosphotransferase (EC 2.7.1.40), encoded by gva:HMPREF0424_0607.
- H2O + CO2 + Phosphoenolpyruvate ⇌ Phosphate + Oxaloacetate + H+ in the cytosol. Phosphoenolpyruvate Carboxylase (EC 4.1.1.31), encoded by gva:HMPREF0424_0018.
- CoA + Pyruvate ⇌ Acetyl-CoA + Formate in the cytosol. Pyruvate Formate Lyase (EC 2.3.1.54), encoded by gva:HMPREF0424_0886.
- (R)-S-Lactoylglutathione + H2O ⇌ GSH + D-Lactate + H+ in the cytosol. Glyoxalase Ii (EC 3.1.2.6), encoded by hde:HDEF_2129.